Pathway: Metabolic pathways - Lonchura striata (white-rumped munia) (part 13 of 14)
KEGG pathway lsr01100
Organism: Lonchura striata (white-rumped munia) (Eukaryotes > Animals > Birds > Passeriformes)
Projected from a reference pathway through KEGG orthologs, so not all of it need apply to this organism.

Further reactions
* Pseudouridine <=> Pseudouridine 5'-phosphate. ATP + Pseudouridine <=> ADP + Pseudouridine 5'-phosphate (R03315, EC 2.7.1.83). Catalysed by pseudouridylate synthase / pseudouridine kinase: 110482628.
* D-myo-Inositol 1,3-bisphosphate <=> Inositol 1-phosphate. D-myo-Inositol 1,3-bisphosphate + H2O <=> Inositol 1-phosphate + Orthophosphate (R03330, EC 3.1.3.64). Catalysed by myotubularin: MTM1.
* Protein lysine <=> Procollagen 5-hydroxy-L-lysine. Protein lysine + 2-Oxoglutarate + Oxygen <=> Procollagen 5-hydroxy-L-lysine + Succinate + CO2 (R03376, EC 1.14.11.4). Catalysed by procollagen-lysine,2-oxoglutarate 5-dioxygenase 1: PLOD1 (110479716); procollagen-lysine,2-oxoglutarate 5-dioxygenase 2: PLOD2 (110473928).
* Procollagen 5-hydroxy-L-lysine <=> 5-(D-Galactosyloxy)-L-lysine-procollagen. UDP-alpha-D-galactose + Procollagen 5-hydroxy-L-lysine <=> UDP + 5-(D-Galactosyloxy)-L-lysine-procollagen (R03380, EC 2.4.1.50). Catalysed by collagen beta-1,O-galactosyltransferase: COLGALT2 (110467808), COLGALT1 (110479085).
* 5-Phosphooxy-L-lysine <=> L-2-Aminoadipate 6-semialdehyde. 5-Phosphooxy-L-lysine + H2O <=> L-2-Aminoadipate 6-semialdehyde + Ammonia + Orthophosphate (R10270, EC 4.2.3.134). Catalysed by 5-phosphonooxy-L-lysine phospho-lyase: PHYKPL (110482692).
* 1-(1-Alkenyl)-sn-glycero-3-phosphoethanolamine <=> sn-Glycero-3-phosphoethanolamine. 1-(1-Alkenyl)-sn-glycero-3-phosphoethanolamine + H2O <=> Aldehyde + sn-Glycero-3-phosphoethanolamine (R03415, EC 3.3.2.2). Catalysed by alkenylglycerophosphocholine hydrolase: TMEM86A (110468076).
* N6,N6,N6-Trimethyl-L-lysine <=> (3S)-3-Hydroxy-N6,N6,N6-trimethyl-L-lysine. N6,N6,N6-Trimethyl-L-lysine + 2-Oxoglutarate + Oxygen <=> (3S)-3-Hydroxy-N6,N6,N6-trimethyl-L-lysine + Succinate + CO2 (R03451, EC 1.14.11.8). Catalysed by trimethyllysine dioxygenase: TMLHE (110477977).
* 1D-myo-Inositol 3,4,5,6-tetrakisphosphate <=> 1D-myo-Inositol 1,3,4,5,6-pentakisphosphate. ATP + 1D-myo-Inositol 3,4,5,6-tetrakisphosphate <=> ADP + 1D-myo-Inositol 1,3,4,5,6-pentakisphosphate (R03479, EC 2.7.1.134). Catalysed by inositol-1,3,4-trisphosphate 5/6-kinase / inositol-tetrakisphosphate 1-kinase: ITPK1.
* Phylloquinone <=> Vitamin K1 epoxide. Phylloquinone + Oxidized dithiothreitol + H2O <=> Vitamin K1 epoxide + Dithiothreitol (R03511, EC 1.17.4.4). Catalysed by vitamin-K-epoxide reductase (warfarin-sensitive): VKORC1L1 (110481996), 110483486.
* Vitamin K1 epoxide <=> Phylloquinol. Gla protein + Vitamin K1 epoxide + H2O <=> Gla protein precursor + Phylloquinol + CO2 + Oxygen (R05144, EC 4.1.1.90). Catalysed by vitamin K-dependent gamma-carboxylase: GGCX (110478265).
* 2-Hydroxyglutarate <=> 2-Oxoglutarate. 2-Hydroxyglutarate + FAD <=> 2-Oxoglutarate + FADH2 (R03534, EC 1.1.99.2). Catalysed by 2-hydroxyglutarate dehydrogenase: L2HGDH (110473477).
* Carbamate <=> Carbamoyl phosphate. ATP + Carbamate <=> ADP + Carbamoyl phosphate (R01395, EC 6.3.5.5). Catalysed by carbamoyl-phosphate synthase / aspartate carbamoyltransferase / dihydroorotase: CAD.
* L-Selenocysteine <=> L-Alanine + Hydrogen selenide. L-Selenocysteine + Reduced acceptor <=> Hydrogen selenide + L-Alanine + Acceptor (R03599, EC 4.4.1.16). Catalysed by selenocysteine lyase: SCLY (110474061).
* Hydrogen selenide <=> Selenophosphoric acid. ATP + Hydrogen selenide + H2O <=> AMP + Selenophosphoric acid + Orthophosphate (R03595, EC 2.7.9.3). Catalysed by selenide, water dikinase: SEPHS1 (110470933), 110483408.
* Selenophosphoric acid <=> L-Selenocysteinyl-tRNA(Sec). O-Phosphoseryl-tRNA(Sec) + Selenophosphoric acid + H2O <=> L-Selenocysteinyl-tRNA(Sec) + 2 Orthophosphate (R08224, EC 2.9.1.2). Catalysed by O-phospho-L-seryl-tRNASec:L-selenocysteinyl-tRNA synthase: SEPSECS (110484007).
* Linoleate <=> Phosphatidylcholine. Phosphatidylcholine + H2O <=> 1-Acyl-sn-glycero-3-phosphocholine + Linoleate (R07064, EC 3.1.1.4). Catalysed by secretory phospholipase A2: PLA2G12A, 110472281, 110472282, 110472283, PLA2G3, PLA2G10, PLA2G12B, 110480792, PLA2G1B, PROCA1; phospholipase B1, membrane-associated: PLB1; cytosolic phospholipase A2: PLA2G4A, PLA2G4B, 110472153, 110472154, 110472155, 110472156, 110472157, 110472158, 110472159, 110472160; calcium-independent phospholipase A2: PLA2G6.
* Glutaminyl-tRNA <=> L-Glutamine. ATP + L-Glutamine + tRNA(Gln) <=> AMP + Diphosphate + Glutaminyl-tRNA (R03652, EC 6.1.1.18). Catalysed by glutaminyl-tRNA synthetase: QARS1 (110472429).
* L-Dopachrome <=> 5,6-Dihydroxyindole-2-carboxylate (R03673, EC 5.3.3.12). Catalysed by dopachrome tautomerase: DCT (110470581).
* 5,6-Dihydroxyindole-2-carboxylate <=> 5,6-Indolequinone-2-carboxylic acid. 2 5,6-Dihydroxyindole-2-carboxylate + Oxygen <=> 2 5,6-Indolequinone-2-carboxylic acid + 2 H2O (R08965, EC 1.14.18.-). Catalysed by tyrosinase-related protein 1: TYRP1 (110468040).
* 5,6-Dihydroxyindole <=> Indole-5,6-quinone. 2 5,6-Dihydroxyindole + Oxygen <=> 2 Indole-5,6-quinone + 2 H2O (R04884, EC 1.14.18.1). Catalysed by tyrosinase: TYR.
* Aminoacetone <=> Methylglyoxal. Aminoacetone + H2O + Oxygen <=> Methylglyoxal + Ammonia + Hydrogen peroxide (R02529, EC 1.4.3.21, 1.4.3.4). Catalysed by monoamine oxidase: 110474872, MAOB; primary-amine oxidase: 110471837.
* Linoleoyl-CoA <=> gamma-Linolenoyl-CoA. Linoleoyl-CoA + 2 Ferrocytochrome b5 + Oxygen + 2 H+ <=> gamma-Linolenoyl-CoA + 2 Ferricytochrome b5 + 2 H2O (R03814, EC 1.14.19.3). Catalysed by acyl-CoA 6-desaturase (Delta-6 desaturase): 110484926.
* Tryparedoxin <=> Tryparedoxin disulfide. 2'-Deoxyribonucleoside diphosphate + Tryparedoxin disulfide + H2O <=> Ribonucleoside diphosphate + Tryparedoxin (R08363, EC 1.17.4.1). Catalysed by ribonucleoside-diphosphate reductase subunit M1: RRM1; ribonucleoside-diphosphate reductase subunit M2: RRM2, RRM2B.
* Protein lysine <=> Protein N6-methyl-L-lysine. Protein lysine + S-Adenosyl-L-methionine <=> Protein N6-methyl-L-lysine + S-Adenosyl-L-homocysteine (R03875, EC 2.1.1.354, 2.1.1.355, 2.1.1.356, 2.1.1.357, 2.1.1.359, 2.1.1.360, 2.1.1.361, 2.1.1.364, 2.1.1.367, 2.1.1.370, 2.1.1.371, 2.1.1.60). Catalysed by [histone H3]-lysine9 N-methyltransferase (ecotropic virus integration site 1 protein): MECOM (110480337); [histone H3]-lysine4 N-trimethyltransferase ASH1L: ASH1L (110471483); [histone H3]-lysine4 N-trimethyltransferase MLL1: KMT2A (110470458); [histone H3]-lysine4 N-trimethyltransferase MLL2: KMT2D (110480395); [histone H3]-lysine4 N-trimethyltransferase MLL3: KMT2C (110484559); [histone H3]-lysine4 N-trimethyltransferase MLL5: KMT2E (110472726); [histone H3]-lysine9 N-trimethyltransferase SUV39H: SUV39H2 (110470972), SUV39H1 (110481760); [histone H3]-lysine9 N-trimethyltransferase EHMT: EHMT1 (110476956); [histone H3]-lysine4 N-trimethyltransferase SETD1: SETD1B (110471750); [histone H3]-lysine36 N-trimethyltransferase: SETD2 (110476945); [histone H3]-lysine36 N-dimethyltransferase NSD2: NSD2 (110473288); [histone H3]-lysine4 N-dimethyltransferase / [histone H3]-lysine27 N-dimethyltransferase: NSD3 (110473395); [histone H3]-lysine4/36 N-trimethyltransferase SMYD: SMYD1 (110473308), SMYD2 (110479948), SMYD3 (110481707); [histone H3]-lysine79 N-trimethyltransferase: DOT1L (110469481); [histone H4]-lysine20 N-methyltransferase SETD8: KMT5A (110471779); [histone H3]-lysine27 N-trimethyltransferase EZH2: EZH2 (110479186); [histone H3]-lysine4 N-methyltransferase: SETD7 (110468513); [histone H3]-lysine9 N-trimethyltransferase PRDM2: PRDM2 (110476787); [histone H3]-lysine36 N-dimethyltransferase SETMAR: 110469849; [histone H3]-lysine36 N-dimethyltransferase NSD1: NSD1 (110470818); [histone H3]-lysine27 N-trimethyltransferase EZH1: EZH1 (110471820); [histone H3]-lysine9 N-trimethyltransferase SETDB2: SETDB2 (110469585); calmodulin-lysine N-methyltransferase: CAMKMT (110468488); [histone H4]-lysine20 N-methyltransferase PRDM6: PRDM6 (110479151); [histone H3]-lysine9 N-methyltransferase: PRDM16 (110472547).
* Protein N6-methyl-L-lysine <=> Protein N6,N6-dimethyl-L-lysine. S-Adenosyl-L-methionine + Protein N6-methyl-L-lysine <=> S-Adenosyl-L-homocysteine + Protein N6,N6-dimethyl-L-lysine (R04866, EC 2.1.1.354, 2.1.1.355, 2.1.1.356, 2.1.1.357, 2.1.1.359, 2.1.1.360, 2.1.1.362, 2.1.1.370, 2.1.1.371, 2.1.1.60). Catalysed by [histone H3]-lysine4 N-trimethyltransferase ASH1L: ASH1L; [histone H3]-lysine4 N-trimethyltransferase MLL1: KMT2A; [histone H3]-lysine4 N-trimethyltransferase MLL2: KMT2D; [histone H3]-lysine4 N-trimethyltransferase MLL3: KMT2C; [histone H3]-lysine4 N-trimethyltransferase MLL5: KMT2E; [histone H3]-lysine9 N-trimethyltransferase SUV39H: SUV39H2, SUV39H1; [histone H3]-lysine9 N-trimethyltransferase EHMT: EHMT1; [histone H3]-lysine4 N-trimethyltransferase SETD1: SETD1B; [histone H3]-lysine36 N-trimethyltransferase: SETD2; [histone H3]-lysine36 N-dimethyltransferase NSD2: NSD2; [histone H3]-lysine4 N-dimethyltransferase / [histone H3]-lysine27 N-dimethyltransferase: NSD3; [histone H3]-lysine4/36 N-trimethyltransferase SMYD: SMYD1, SMYD2, SMYD3; [histone H3]-lysine79 N-trimethyltransferase: DOT1L; [histone H4]-N-methyl-L-lysine20 N-methyltransferase: KMT5B (110484490); [histone H3]-lysine27 N-trimethyltransferase EZH2: EZH2; [histone H3]-lysine9 N-trimethyltransferase PRDM2: PRDM2; [histone H3]-lysine36 N-dimethyltransferase SETMAR: 110469849; [histone H3]-lysine36 N-dimethyltransferase NSD1: NSD1; [histone H3]-lysine27 N-trimethyltransferase EZH1: EZH1; [histone H3]-lysine9 N-trimethyltransferase SETDB2: SETDB2; calmodulin-lysine N-methyltransferase: CAMKMT.
* Protein N6,N6-dimethyl-L-lysine <=> Protein N6,N6,N6-trimethyl-L-lysine. S-Adenosyl-L-methionine + Protein N6,N6-dimethyl-L-lysine <=> S-Adenosyl-L-homocysteine + Protein N6,N6,N6-trimethyl-L-lysine (R04867, EC 2.1.1.354, 2.1.1.355, 2.1.1.356, 2.1.1.359, 2.1.1.360, 2.1.1.366, 2.1.1.60). Catalysed by [histone H3]-lysine4 N-trimethyltransferase ASH1L: ASH1L; [histone H3]-lysine4 N-trimethyltransferase MLL1: KMT2A; [histone H3]-lysine4 N-trimethyltransferase MLL2: KMT2D; [histone H3]-lysine4 N-trimethyltransferase MLL3: KMT2C; [histone H3]-lysine4 N-trimethyltransferase MLL5: KMT2E; [histone H3]-lysine9 N-trimethyltransferase SUV39H: SUV39H2, SUV39H1; [histone H3]-lysine9 N-trimethyltransferase EHMT: EHMT1; [histone H3]-N6,N6-dimethyl-lysine9 N-methyltransferase: SETDB1 (110476821); [histone H3]-lysine4 N-trimethyltransferase SETD1: SETD1B; [histone H3]-lysine36 N-trimethyltransferase: SETD2; [histone H3]-lysine36 N-dimethyltransferase NSD2: NSD2; [histone H3]-lysine4 N-dimethyltransferase / [histone H3]-lysine27 N-dimethyltransferase: NSD3; [histone H3]-lysine4/36 N-trimethyltransferase SMYD: SMYD1, SMYD2, SMYD3; [histone H3]-lysine79 N-trimethyltransferase: DOT1L; [histone H3]-lysine27 N-trimethyltransferase EZH2: EZH2; [histone H3]-lysine9 N-trimethyltransferase PRDM2: PRDM2; [histone H3]-lysine36 N-dimethyltransferase NSD1: NSD1; [histone H3]-lysine27 N-trimethyltransferase EZH1: EZH1; [histone H3]-lysine9 N-trimethyltransferase SETDB2: SETDB2; calmodulin-lysine N-methyltransferase: CAMKMT.
* Glutaminyl-tRNA <=> L-Glutamyl-tRNA(Gln). Glutaminyl-tRNA + L-Glutamate + Orthophosphate + ADP <=> L-Glutamyl-tRNA(Gln) + L-Glutamine + ATP + H2O (R03905, EC 6.3.5.7). Catalysed by aspartyl-tRNA(Asn)/glutamyl-tRNA(Gln) amidotransferase subunit A: QRSL1 (110483720); aspartyl-tRNA(Asn)/glutamyl-tRNA(Gln) amidotransferase subunit B: GATB (110470522); aspartyl-tRNA(Asn)/glutamyl-tRNA(Gln) amidotransferase subunit C: GATC (110481274).
* Chondroitin <=> Dermatan (R04104, EC 5.1.3.19). Catalysed by chondroitin-glucuronate 5-epimerase: DSEL (110470884), DSE (110484657).
* 3-Hydroxyisovaleryl-CoA <=> 3-Methylcrotonyl-CoA. 3-Hydroxyisovaleryl-CoA <=> 3-Methylcrotonyl-CoA + H2O (R04137, EC 4.2.1.17). Catalysed by enoyl-CoA hydratase: ECHS1; enoyl-CoA hydratase / 3-hydroxyacyl-CoA dehydrogenase / 3,2-trans-enoyl-CoA isomerase: EHHADH; enoyl-CoA hydratase / long-chain 3-hydroxyacyl-CoA dehydrogenase: HADHA.
* 2-Acyl-1-alkyl-sn-glycero-3-phosphate <=> 1-Alkyl-2-acylglycerol. 2-Acyl-1-alkyl-sn-glycero-3-phosphate + H2O <=> 1-Alkyl-2-acylglycerol + Orthophosphate (R04162, EC 3.1.3.4). Catalysed by phospholipid phosphatase: PLPP1, PLPP2, PLPP3.
* Globoside <=> alpha-D-Galactosyl-(1->4)-beta-D-galactosyl-(1->4)-beta-D-glucosyl-(1<->1)-ceramide. alpha-D-Galactosyl-(1->4)-beta-D-galactosyl-(1->4)-beta-D-glucosyl-(1<->1)-ceramide + N-Acetyl-D-galactosamine <=> Globoside + H2O (R04184, EC 3.2.1.52). Catalysed by hexosaminidase: HEXB, HEXA.
* alpha-D-Galactosyl-(1->4)-beta-D-galactosyl-(1->4)-beta-D-glucosyl-(1<->1)-ceramide <=> Lactosylceramide. alpha-D-Galactosyl-(1->4)-beta-D-galactosyl-(1->4)-beta-D-glucosyl-(1<->1)-ceramide + H2O <=> D-Galactose + Lactosylceramide (R03618, EC 3.2.1.22). Catalysed by alpha-galactosidase: GLA.
* (2S,3S)-3-Hydroxy-2-methylbutanoyl-CoA <=> 2-Methylacetoacetyl-CoA. (2S,3S)-3-Hydroxy-2-methylbutanoyl-CoA + NAD+ <=> 2-Methylacetoacetyl-CoA + NADH + H+ (R04203, EC 1.1.1.178, 1.1.1.35). Catalysed by 3-hydroxyacyl-CoA dehydrogenase: HADH; enoyl-CoA hydratase / 3-hydroxyacyl-CoA dehydrogenase / 3,2-trans-enoyl-CoA isomerase: EHHADH; 3-hydroxyacyl-CoA dehydrogenase / 3-hydroxy-2-methylbutyryl-CoA dehydrogenase: HSD17B10 (110482653).
* (2S,3S)-3-Hydroxy-2-methylbutanoyl-CoA <=> 2-Methylbut-2-enoyl-CoA. (2S,3S)-3-Hydroxy-2-methylbutanoyl-CoA <=> 2-Methylbut-2-enoyl-CoA + H2O (R04204, EC 4.2.1.17). Catalysed by enoyl-CoA hydratase: ECHS1; enoyl-CoA hydratase / 3-hydroxyacyl-CoA dehydrogenase / 3,2-trans-enoyl-CoA isomerase: EHHADH; enoyl-CoA hydratase / long-chain 3-hydroxyacyl-CoA dehydrogenase: HADHA.
* 2-Methylbut-2-enoyl-CoA <=> (S)-2-Methylbutanoyl-CoA. (S)-2-Methylbutanoyl-CoA + Acceptor <=> 2-Methylbut-2-enoyl-CoA + Reduced acceptor (R03172, EC 1.3.8.1, 1.3.8.5, 1.3.8.7). Catalysed by butyryl-CoA dehydrogenase: ACADS; acyl-CoA dehydrogenase: ACADM, 110481226; short-chain 2-methylacyl-CoA dehydrogenase: ACADSB.
* 2-Aminoethylphosphonate <=> CMP-2-aminoethylphosphonate. CTP + 2-Aminoethylphosphonate <=> Diphosphate + CMP-2-aminoethylphosphonate (R04247, EC 2.7.7.14). Catalysed by ethanolamine-phosphate cytidylyltransferase: PCYT2.
* CMP-2-aminoethylphosphonate <=> Diacylglyceryl-2-aminoethylphosphonate. CMP-2-aminoethylphosphonate + 1,2-Diacyl-sn-glycerol <=> CMP + Diacylglyceryl-2-aminoethylphosphonate (R04920, EC 2.7.8.1). Catalysed by ethanolaminephosphotransferase: 110473756, SELENOI; choline/ethanolamine phosphotransferase: CEPT1.
* trans-3-Hydroxy-L-proline <=> 1-Pyrroline-2-carboxylate. trans-3-Hydroxy-L-proline <=> 1-Pyrroline-2-carboxylate + H2O (R04374, EC 4.2.1.77). Catalysed by trans-L-3-hydroxyproline dehydratase: L3HYPDH (110484108).
* O-1-Alk-1-enyl-2-acyl-sn-glycero-3-phosphoethanolamine <=> 1-Alkyl-2-acylglycerophosphoethanolamine. 1-Alkyl-2-acylglycerophosphoethanolamine + 2 Ferrocytochrome b5 + Oxygen + 2 H+ <=> O-1-Alk-1-enyl-2-acyl-sn-glycero-3-phosphoethanolamine + 2 Ferricytochrome b5 + 2 H2O (R04571, EC 1.14.19.77). Catalysed by plasmanylethanolamine desaturase: PEDS1 (110475234).
* O-1-Alk-1-enyl-2-acyl-sn-glycero-3-phosphoethanolamine <=> 1-Alkenyl-2-acylglycerol. O-1-Alk-1-enyl-2-acyl-sn-glycero-3-phosphoethanolamine + CMP <=> 1-Alkenyl-2-acylglycerol + CDP-ethanolamine (R07384, EC 2.7.8.1). Catalysed by ethanolaminephosphotransferase: 110473756, SELENOI; choline/ethanolamine phosphotransferase: CEPT1.
* O-1-Alk-1-enyl-2-acyl-sn-glycero-3-phosphoethanolamine <=> 2-Acyl-1-(1-alkenyl)-sn-glycero-3-phosphate. O-1-Alk-1-enyl-2-acyl-sn-glycero-3-phosphoethanolamine + H2O <=> 2-Acyl-1-(1-alkenyl)-sn-glycero-3-phosphate + Ethanolamine (R07385, EC 3.1.4.4). Catalysed by phospholipase D1/2: PLD1; phospholipase D3/4: PLD4, PLD3.
* Phosphatidylinositol-3,4,5-trisphosphate <=> 1-Phosphatidyl-D-myo-inositol 4,5-bisphosphate. Phosphatidylinositol-3,4,5-trisphosphate + H2O <=> 1-Phosphatidyl-D-myo-inositol 4,5-bisphosphate + Orthophosphate (R04513, EC 3.1.3.67). Catalysed by phosphatidylinositol-3,4,5-trisphosphate 3-phosphatase and dual-specificity protein phosphatase PTEN: PTEN.
* Phosphatidylinositol-3,4,5-trisphosphate <=> 1-Phosphatidyl-D-myo-inositol 4,5-bisphosphate. ATP + 1-Phosphatidyl-D-myo-inositol 4,5-bisphosphate <=> ADP + Phosphatidylinositol-3,4,5-trisphosphate (R04545, EC 2.7.1.153). Catalysed by phosphatidylinositol-4,5-bisphosphate 3-kinase catalytic subunit alpha/beta/delta: PIK3CD (110474406), PIK3CA (110478031), PIK3CB (110484828); phosphatidylinositol-4,5-bisphosphate 3-kinase catalytic subunit gamma: PIK3CG (110472720).
* D-Galactosyl-N-acetyl-D-galactosaminyl-(N-acetylneuraminyl)-D-galactosyl-D-glucosylceramide <=> N-Acetyl-D-galactosaminyl-(N-acetylneuraminyl)-D-galactosyl-D-glucosylceramide. D-Galactosyl-N-acetyl-D-galactosaminyl-(N-acetylneuraminyl)-D-galactosyl-D-glucosylceramide + H2O <=> N-Acetyl-D-galactosaminyl-(N-acetylneuraminyl)-D-galactosyl-D-glucosylceramide + D-Galactose (R04633, EC 3.2.1.23). Catalysed by beta-galactosidase: GLB1.
* N-Acetyl-D-galactosaminyl-(N-acetylneuraminyl)-D-galactosyl-D-glucosylceramide <=> GM3. N-Acetyl-D-galactosaminyl-(N-acetylneuraminyl)-D-galactosyl-D-glucosylceramide + H2O <=> GM3 + N-Acetyl-D-galactosamine (R04586, EC 3.2.1.52). Catalysed by hexosaminidase: HEXB, HEXA.
* GM3 <=> Lactosylceramide. Lactosylceramide + N-Acetylneuraminate <=> GM3 + H2O (R03491, EC 3.2.1.18). Catalysed by sialidase-2/3/4: NEU3, NEU2, NEU4.
* 17alpha,21-Dihydroxy-5beta-pregnane-3,11,20-trione <=> Cortisone. 17alpha,21-Dihydroxy-5beta-pregnane-3,11,20-trione + NADP+ <=> Cortisone + NADPH + H+ (R02893, EC 1.3.1.3). Catalysed by 3-oxo-5-beta-steroid 4-dehydrogenase: AKR1D1.
* Dihydrocortisol <=> Cortisol. Dihydrocortisol + NADP+ <=> Cortisol + NADPH + H+ (R02841, EC 1.3.1.3). Catalysed by 3-oxo-5-beta-steroid 4-dehydrogenase: AKR1D1.
* 21-Deoxycortisol <=> 11beta-Hydroxyprogesterone. 21-Deoxycortisol + [Oxidized NADPH---hemoprotein reductase] + H2O <=> 11beta-Hydroxyprogesterone + [Reduced NADPH---hemoprotein reductase] + Oxygen (R04852, EC 1.14.14.19). Catalysed by steroid 17alpha-monooxygenase / 17alpha-hydroxyprogesterone deacetylase: CYP17A1.
* 5-Hydroxyindoleacetaldehyde <=> 5-Hydroxyindoleacetate. 5-Hydroxyindoleacetaldehyde + NAD+ + H2O <=> 5-Hydroxyindoleacetate + H+ + NADH (R04903, EC 1.2.1.3). Catalysed by aldehyde dehydrogenase (NAD+): ALDH2, ALDH16A1; aldehyde dehydrogenase family 9 member A1: ALDH9A1; aldehyde dehydrogenase family 7 member A1: ALDH7A1.
* 5-Hydroxyindoleacetaldehyde <=> 5-Hydroxyindoleacetate. 5-Hydroxyindoleacetaldehyde + Oxygen + H2O <=> 5-Hydroxyindoleacetate + Hydrogen peroxide (R04904, EC 1.2.3.1). Catalysed by aldehyde oxidase: AOX1.
* 5-Hydroxykynurenamine <=> 4,6-Dihydroxyquinoline. 5-Hydroxykynurenamine + H2O + Oxygen <=> 4,6-Dihydroxyquinoline + Ammonia + Hydrogen peroxide + H2O (R04908, EC 1.4.3.4). Catalysed by monoamine oxidase: 110474872, MAOB.
* 5-Hydroxykynurenamine <=> 5-Hydroxykynurenine. 5-Hydroxykynurenamine + CO2 <=> 5-Hydroxykynurenine (R04909, EC 4.1.1.28). Catalysed by aromatic-L-amino-acid/L-tryptophan decarboxylase: DDC.
* Se-Methyl-L-selenocysteine <=> Methaneselenol. Se-Methyl-L-selenocysteine + H2O <=> Pyruvate + Ammonia + Methaneselenol (R09366, EC 4.4.1.1, 4.4.1.13). Catalysed by kynurenine---oxoglutarate transaminase / cysteine-S-conjugate beta-lyase / glutamine---phenylpyruvate transaminase: KYAT3, KYAT1; cystathionine gamma-lyase: 110473255, 110473256.
* L-Selenocystathionine <=> Selenohomocysteine. L-Selenocystathionine + H2O <=> Selenohomocysteine + Ammonia + Pyruvate (R04941, EC 4.4.1.13). Catalysed by kynurenine---oxoglutarate transaminase / cysteine-S-conjugate beta-lyase / glutamine---phenylpyruvate transaminase: KYAT3, KYAT1.
* Selenohomocysteine <=> L-Selenomethionine. Selenohomocysteine + 5-Methyltetrahydropteroyltri-L-glutamate <=> L-Selenomethionine + Tetrahydropteroyltri-L-glutamate (R09365, EC 2.1.1.13). Catalysed by 5-methyltetrahydrofolate--homocysteine methyltransferase: MTR.
* L-Selenomethionine <=> Methaneselenol. L-Selenomethionine + H2O <=> Methaneselenol + Ammonia + 2-Oxobutanoate (R04770, EC 4.4.1.1). Catalysed by cystathionine gamma-lyase: 110473255, 110473256.
* L-Selenomethionine <=> Selenomethionyl-tRNA(Met). ATP + L-Selenomethionine + tRNA(Met) <=> AMP + Diphosphate + Selenomethionyl-tRNA(Met) (R04773, EC 6.1.1.10). Catalysed by methionyl-tRNA synthetase: 110477968, MARS2 (110480093), MARS1 (110481830).
* D-Urobilinogen <=> Bilirubin beta-diglucuronide. Bilirubin beta-diglucuronide + 2 H2O + 3 Reduced acceptor <=> D-Urobilinogen + 2 D-Glucuronate + 3 Acceptor (R04979, EC 3.2.1.31). Catalysed by beta-glucuronidase: GUSB.
* GA1 <=> GA2. GA1 + H2O <=> GA2 + D-Galactose (R05112, EC 3.2.1.23). Catalysed by beta-galactosidase: GLB1.
* GA2 <=> Lactosylceramide. GA2 + H2O <=> Lactosylceramide + N-Acetyl-D-galactosamine (R03492, EC 3.2.1.52). Catalysed by hexosaminidase: HEXB, HEXA.
* trans-3-Chloroacrylic acid <=> trans-3-Chloroallyl aldehyde. trans-3-Chloroallyl aldehyde + H2O <=> trans-3-Chloroacrylic acid + 2 H+ (R05237, EC 1.2.1.3). Catalysed by aldehyde dehydrogenase (NAD+): ALDH2, ALDH16A1.
* trans-3-Chloroallyl aldehyde <=> trans-3-Chloro-2-propene-1-ol. trans-3-Chloro-2-propene-1-ol + NAD+ <=> trans-3-Chloroallyl aldehyde + NADH + H+ (R05233, EC 1.1.1.1). Catalysed by S-(hydroxymethyl)glutathione dehydrogenase / alcohol dehydrogenase: 110481579.
* cis-3-Chloroacrylic acid <=> cis-3-Chloroallyl aldehyde. cis-3-Chloroallyl aldehyde + H2O <=> cis-3-Chloroacrylic acid + 2 H+ (R05238, EC 1.2.1.3). Catalysed by aldehyde dehydrogenase (NAD+): ALDH2, ALDH16A1.
* cis-3-Chloroallyl aldehyde <=> cis-3-Chloro-2-propene-1-ol. cis-3-Chloro-2-propene-1-ol + NAD+ <=> cis-3-Chloroallyl aldehyde + NADH + H+ (R05234, EC 1.1.1.1). Catalysed by S-(hydroxymethyl)glutathione dehydrogenase / alcohol dehydrogenase: 110481579.
* Chloroacetic acid <=> Chloroacetaldehyde. Chloroacetaldehyde + NAD+ + H2O <=> Chloroacetic acid + NADH + H+ (R05286, EC 1.2.1.3). Catalysed by aldehyde dehydrogenase (NAD+): ALDH2, ALDH16A1.
* cis-2-Chloro-4-carboxymethylenebut-2-en-1,4-olide <=> 2-Chloromaleylacetate. cis-2-Chloro-4-carboxymethylenebut-2-en-1,4-olide + H2O <=> 2-Chloromaleylacetate (R05511, EC 3.1.1.45). Catalysed by carboxymethylenebutenolidase: 110474739, CMBL.
* 1-Phosphatidyl-1D-myo-inositol 3,5-bisphosphate <=> 1-Phosphatidyl-1D-myo-inositol 3-phosphate. ATP + 1-Phosphatidyl-1D-myo-inositol 3-phosphate <=> ADP + 1-Phosphatidyl-1D-myo-inositol 3,5-bisphosphate (R05802, EC 2.7.1.150). Catalysed by 1-phosphatidylinositol-3-phosphate 5-kinase: PIKFYVE (110471078).
* Sialyl-Tn antigen <=> Tn antigen. CMP-N-acetylneuraminate + Tn antigen <=> CMP + Sialyl-Tn antigen (R05911, EC 2.4.3.3). Catalysed by alpha-N-acetylgalactosaminide alpha-2,6-sialyltransferase (sialyltransferase 7A): ST6GALNAC1.
* GT1aalpha <=> GD1a. CMP-N-acetylneuraminate + GD1a <=> CMP + GT1aalpha (R05945). Catalysed by N-acetylgalactosaminide alpha-2,6-sialyltransferase (sialyltransferase 7F): ST6GALNAC6 (110482219).
* GQ1balpha <=> GT1b. CMP-N-acetylneuraminate + GT1b <=> CMP + GQ1balpha (R05951). Catalysed by N-acetylgalactosaminide alpha-2,6-sialyltransferase (sialyltransferase 7F): ST6GALNAC6.
* GD1a <=> GM1b. CMP-N-acetylneuraminate + GM1b <=> CMP + GD1a (R05959, EC 2.4.3.7). Catalysed by N-acetylgalactosaminide alpha-2,6-sialyltransferase (sialyltransferase 7C): ST6GALNAC3; N-acetylgalactosaminide alpha-2,6-sialyltransferase (sialyltransferase 7D): ST6GALNAC4; N-acetylgalactosaminide alpha-2,6-sialyltransferase (sialyltransferase 7E): ST6GALNAC5 (110469200); N-acetylgalactosaminide alpha-2,6-sialyltransferase (sialyltransferase 7F): ST6GALNAC6.
* Forssman antigen <=> Globoside. UDP-N-acetyl-D-galactosamine + Globoside <=> UDP + Forssman antigen (R05965, EC 2.4.1.88). Catalysed by globoside alpha-N-acetylgalactosaminyltransferase: GBGT1.
* Forssman antigen <=> Globoside. H2O + Forssman antigen <=> N-Acetyl-D-galactosamine + Globoside (R05966, EC 3.2.1.49). Catalysed by alpha-N-acetylgalactosaminidase: NAGA (110483094).
* Sialyl-3-paragloboside <=> IV3NeuAc,III3Fuc-nLc4Cer. GDP-L-fucose + Sialyl-3-paragloboside <=> GDP + IV3NeuAc,III3Fuc-nLc4Cer (R06075, EC 2.4.1.-). Catalysed by galactoside alpha-1,3-fucosyltransferase 4: FUT4; galactoside alpha-1,3-fucosyltransferase 7: FUT7 (110472215).
* Type IA glycolipid <=> IV2Fuc-Lc4Cer. UDP-N-acetyl-D-galactosamine + IV2Fuc-Lc4Cer <=> UDP + Type IA glycolipid (R06167, EC 2.4.1.40). Catalysed by histo-blood group ABO system transferase: 110480583.
* L-Allothreonine <=> Glycine. L-Allothreonine <=> Glycine + Acetaldehyde (R06171, EC 4.1.2.48). Catalysed by threonine aldolase: 110472466.
* Type II A antigen <=> IV2Fuc-nLc4Cer. UDP-N-acetyl-D-galactosamine + IV2Fuc-nLc4Cer <=> UDP + Type II A antigen (R06187, EC 2.4.1.40). Catalysed by histo-blood group ABO system transferase: 110480583.
* Type IIIH glycolipid <=> Type IIIA glycolipid. UDP-N-acetyl-D-galactosamine + Type IIIH glycolipid <=> UDP + Type IIIA glycolipid (R06197, EC 2.4.1.40). Catalysed by histo-blood group ABO system transferase: 110480583.
* 20-HETE <=> Arachidonate. Arachidonate + [Reduced NADPH---hemoprotein reductase] + Oxygen <=> 20-HETE + [Oxidized NADPH---hemoprotein reductase] + H2O (R07041, EC 1.14.14.80). Catalysed by long-chain fatty acid omega-monooxygenase: CYP2U1 (110468021).
* 11H-14,15-EETA <=> 15(S)-HPETE. 15(S)-HPETE <=> 11H-14,15-EETA (R07043, EC 1.14.14.1). Catalysed by cytochrome P450 family 2 subfamily C: 110475152, 110480306; cytochrome P450 family 2 subfamily J: 110477035, 110477061.
* 15(S)-HPETE <=> Arachidonate. Arachidonate + Oxygen <=> 15(S)-HPETE (R01593, EC 1.13.11.33). Catalysed by arachidonate 15-lipoxygenase (second type) / 8-lipoxygenase (S-type): 110483683.
* 15(S)-HPETE <=> (15S)-15-Hydroxy-5,8,11-cis-13-trans-eicosatetraenoate. 2 Glutathione + 15(S)-HPETE <=> Glutathione disulfide + (15S)-15-Hydroxy-5,8,11-cis-13-trans-eicosatetraenoate + H2O (R07035, EC 1.11.1.12). Catalysed by phospholipid-hydroperoxide glutathione peroxidase: GPX4.
* 15(S)-HPETE <=> 15H-11,12-EETA (R07042, EC 1.14.14.1). Catalysed by cytochrome P450 family 2 subfamily C: 110475152, 110480306; cytochrome P450 family 2 subfamily J: 110477035, 110477061.
* 15H-11,12-EETA <=> 11,12,15-THETA. 15H-11,12-EETA + H2O <=> 11,12,15-THETA (R07044, EC 1.14.14.1). Catalysed by cytochrome P450 family 2 subfamily J: 110477035, 110477061.
* 11H-14,15-EETA <=> 11,14,15-THETA. 11H-14,15-EETA + H2O <=> 11,14,15-THETA (R07045, EC 1.14.14.1). Catalysed by cytochrome P450 family 2 subfamily J: 110477035, 110477061.
* 19(S)-HETE <=> Arachidonate. Arachidonate + [Reduced NADPH---hemoprotein reductase] + Oxygen <=> 19(S)-HETE + [Oxidized NADPH---hemoprotein reductase] + H2O (R07046, EC 1.14.14.1, 1.14.14.80). Catalysed by cytochrome P450 family 2 subfamily J: 110477035, 110477061; long-chain fatty acid omega-monooxygenase: CYP2U1.
* 9(10)-EpOME <=> Linoleate. Linoleate + Oxygen + NADPH + H+ <=> 9(10)-EpOME + NADP+ + H2O (R07055, EC 1.14.14.1). Catalysed by cytochrome P450 family 2 subfamily C: 110475152, 110480306; cytochrome P450 family 2 subfamily J: 110477035, 110477061; cytochrome P450 family 3 subfamily A: 110481576, 110481678.
* 12(13)-EpOME <=> Linoleate. Linoleate + Oxygen + NADPH + H+ <=> 12(13)-EpOME + NADP+ + H2O (R07056, EC 1.14.14.1). Catalysed by cytochrome P450 family 2 subfamily C: 110475152, 110480306; cytochrome P450 family 2 subfamily J: 110477035, 110477061; cytochrome P450 family 3 subfamily A: 110481576, 110481678.
